Path2Models BMID000000141495: Alanine, aspartate and glutamate metabolism
Organism: Bifidobacterium animalis subsp. lactis (strain BB-12)
21 reactions and 19 genes.
The model assigns no subsystems; reactions are grouped by the KEGG pathway of their KEGG reaction, so a group may be only a fragment of its pathway. Arrows are two-way because the pipeline did not curate directions.

1. 5-phosphoribosylamine:diphosphate phospho-alpha-D-ribosyltransferase (glutamate-amidating) (MNXR55597_i), EC 2.4.2.14
   H2O + L-glutamine zwitterion + 5-phosphoribosyl diphosphate <-> diphosphate(3-) + 5-phosphonato-D-ribosylaminium(1-) + L-glutamate  (intracellular)
   Genes: BIF_01091
   KEGG R01072

2. hydrogen-carbonate:L-glutamine amido-ligase (ADP-forming, carbamate-phosphorylating) (MNXR33037_i), EC 6.3.5.5
   H2O + 2 ATP + L-glutamine zwitterion + bicarbonate <-> 2 H(+) + carbamoyl phosphate(2-) + 2 ADP + L-glutamate + phosphate  (intracellular)
   Genes: BIF_00454 or BIF_01973
   KEGG R00575

3. carbamoyl-phosphate:L-aspartate carbamoyltransferase (MNXR856_i), EC 2.1.3.2
   H(+) + N-carbamoyl-L-aspartate(2-) + phosphate <-> carbamoyl phosphate(2-) + L-aspartate(1-)  (intracellular)
   Genes: BIF_00850 or BIF_01872
   KEGG R01397

4. IMP:L-aspartate ligase (GDP-forming) (MNXR54990_i), EC 6.3.4.4
   H(+) + IMP(2-) + L-aspartate(1-) + GTP <-> 2 H(+) + GDP(2-) + N(6)-(1,2-dicarboxylatoethyl)-AMP(4-) + phosphate  (intracellular)
   Genes: BIF_01438
   KEGG R01135

5. N6-(1,2-dicarboxyethyl)AMP AMP-lyase (fumarate-forming) (MNXR514_i), EC 4.3.2.2
   AMP + fumarate(2-) <-> N(6)-(1,2-dicarboxylatoethyl)-AMP(4-)  (intracellular)
   Genes: BIF_00886
   KEGG R01083

6. L-Aspartate:2-oxoglutarate aminotransferase (MNXR32641_i), EC 2.6.1.1
   oxaloacetate + L-glutamate <-> 2-oxoglutarate + L-aspartate(1-)  (intracellular)
   Genes: BIF_01444 or BIF_02076
   KEGG R00355

7. L-Alanine:2-oxoglutarate aminotransferase (MNXR32635_i), EC 2.6.1.2
   pyruvate + L-glutamate <-> 2-oxoglutarate + L-alanine zwitterion  (intracellular)
   Genes: BIF_02076 or BIF_01444
   KEGG R00258

8. L-Glutamate:NADP+ oxidoreductase (transaminating) (MNXR31609_i), EC 1.4.1.13
   H(+) + 2-oxoglutarate + L-glutamine zwitterion + NADPH <-> NADP(+) + 2 L-glutamate  (intracellular)
   Genes: BIF_00406 or BIF_00554 or BIF_01444 or BIF_01557
   KEGG R00114

9. L-glutamate:NAD+ oxidoreductase (transaminating) (MNXR31608_i), EC 1.4.1.14
   H(+) + NADH(2-) + 2-oxoglutarate + L-glutamine zwitterion <-> NAD(+) + 2 L-glutamate  (intracellular)
   Genes: BIF_00406 or BIF_00554 or BIF_01444 or BIF_01557
   KEGG R00093

10. L-Glutamate:NADP+ oxidoreductase (deaminating) (MNXR33333_i), EC 1.4.1.13, 1.4.1.2, 1.4.1.3, 1.4.1.4
   H2O + NADP(+) + L-glutamate <-> H(+) + NH4(+) + 2-oxoglutarate + NADPH  (intracellular)
   Genes: BIF_01557 or BIF_00406 or BIF_00554 or BIF_01444
   KEGG R00248

11. L-glutamate:NAD+ oxidoreductase (deaminating) (MNXR32818_i), EC 1.4.1.2, 1.4.1.3, 1.4.1.4
   H2O + NAD(+) + L-glutamate <-> H(+) + NADH(2-) + NH4(+) + 2-oxoglutarate  (intracellular)
   Genes: BIF_01557 or BIF_00406 or BIF_00554 or BIF_01444
   KEGG R00243

12. L-Alanine:NAD+ oxidoreductase (deaminating) (MNXR621_i), EC 1.4.1.1
   H2O + L-alanine zwitterion + NAD(+) <-> H(+) + NADH(2-) + NH4(+) + pyruvate  (intracellular)
   Genes: BIF_02076
   KEGG R00396

13. L-Aspartate ammonia-lyase (MNXR869_i), EC 3.5.1.38, 4.3.1.1
   NH4(+) + fumarate(2-) <-> L-aspartate(1-)  (intracellular)
   Genes: BIF_00795
   KEGG R00490

14. L-Citrulline:L-aspartate ligase (AMP-forming) (MNXR783_i), EC 6.3.4.5
   H(+) + diphosphate(3-) + AMP + (N(omega)-L-arginino)succinate(1-) <-> L-citrulline zwitterion + ATP + L-aspartate(1-)  (intracellular)
   Genes: BIF_00681
   KEGG R01954

15. L-alanine:oxaloacetate aminotransferase (MNXR14595_i), EC 2.6.1.12
   pyruvate + L-aspartate(1-) <-> L-alanine zwitterion + oxaloacetate  (intracellular)
   Genes: BIF_02076
   KEGG R00400

16. L-Alanine:glyoxylate aminotransferase (MNXR574_i), EC 2.6.1.44
   pyruvate + glycine <-> L-alanine zwitterion + glyoxylate  (intracellular)
   Genes: BIF_02076
   KEGG R00369

17. L-aspartate:L-glutamine amido-ligase (AMP-forming) (MNXR33036_i), EC 6.3.5.4
   H2O + ATP + L-glutamine zwitterion + L-aspartate(1-) <-> H(+) + diphosphate(3-) + AMP + L-asparagine zwitterion + L-glutamate  (intracellular)
   Genes: BIF_00406 or BIF_00554
   KEGG R00578

18. L-Glutamate:ammonia ligase (ADP-forming) (MNXR32767_i), EC 6.3.1.2
   H(+) + L-glutamine zwitterion + ADP + phosphate <-> NH4(+) + ATP + L-glutamate  (intracellular)
   Genes: BIF_00348 or BIF_02012
   KEGG R00253

19. L-glutamine:D-fructose-6-phosphate isomerase (deaminating) (MNXR37162_i), EC 2.6.1.16
   L-glutamine zwitterion + beta-D-fructofuranose 6-phosphate(2-) <-> 2-ammonio-2-deoxy-D-glucopyranose 6-phosphate(1-) + L-glutamate  (intracellular)
   Genes: BIF_00755 or BIF_01546
   KEGG R00768

20. L-Glutamine amidohydrolase (MNXR32746_i), EC 1.4.1.13, 1.4.7.1, 3.5.1.2, 3.5.1.38, 4.3.3.6, 6.3.5.4, 6.3.5.5
   H2O + L-glutamine zwitterion <-> NH4(+) + L-glutamate  (intracellular)
   Genes: BIF_00348 or BIF_02012
   KEGG R00256

21. 2-(Nomega-L-arginino)succinate arginine-lyase (fumarate-forming) (MNXR782_i), EC 4.3.2.1
   L-argininium(1+) + fumarate(2-) <-> (N(omega)-L-arginino)succinate(1-)  (intracellular)
   Genes: BIF_00354
   KEGG R01086